Purine metabolism in Enorma massiliensis
Subsystem of 1472761.0 (lanl/friendlyNets), a genome-scale metabolic model of Enorma massiliensis. It holds 61 reactions and 35 genes.
The model file names no subsystems; reactions are grouped by the subsystem or pathway that their identifiers have in BiGG, VMH, KEGG or MetaCyc, so a group may be only a fragment of its pathway.

- XTP + H2O => XMP + PPi + 2 H+ in the cytosol. XTP pyrophosphohydrolase (EC 3.6.1.-, 3.6.1.19, 3.6.1.66), encoded by WP_087185869.1.
- L-Glutamine + H2O + ATP + XMP => PPi + AMP + L-Glutamate + 3 H+ + GMP in the cytosol. Xanthosine-5'-phosphate:L-glutamine amido-ligase (AMP-forming) (EC 6.3.5.2), encoded by WP_239402093.1 or WP_239402093.1.
- GMP + H2O => Guanosine + Phosphate in the cytosol. Guanosine 5'-monophosphate phosphohydrolase (EC 3.1.3.5), encoded by WP_087186725.1.
- Phosphate + Guanosine <=> Guanine + Ribose 1-phosphate in the cytosol. guanosine:phosphate alpha-D-ribosyltransferase (EC 2.4.2.1, 2.4.2.15), encoded by WP_087186398.1.
- PRPP + Guanine => PPi + H+ + GMP in the cytosol. GMP:diphosphate 5-phospho-alpha-D-ribosyltransferase (EC 2.4.2.22, 2.4.2.7, 2.4.2.8), encoded by WP_019127378.1.
- ATP + H+ + GMP <=> ADP + GDP in the cytosol. ATP:GMP phosphotransferase (EC 2.7.4.8), encoded by WP_087185627.1.
- Phosphate + Deoxyguanosine <=> Guanine + deoxyribose-1-phosphate in the cytosol. Deoxyguanosine:orthophosphate ribosyltransferase (EC 2.4.2.1, 2.4.2.4), encoded by WP_087186398.1.
- Deoxyadenosine + Phosphate <=> Adenine + deoxyribose-1-phosphate in the cytosol. Deoxyadenosine:orthophosphate ribosyltransferase (EC 2.4.2.1), encoded by WP_087186398.1.
- H2O + H+ + Adenine => NH3 + HYXN in the cytosol. Adenine aminohydrolase (EC 3.5.4.2), encoded by WP_087186673.1.
- PRPP + HYXN => IMP + PPi + H+ in the cytosol. IMP:diphosphate phospho-D-ribosyltransferase (EC 2.4.2.8), encoded by WP_019127378.1.
- GTP + L-Aspartate + IMP => Phosphate + GDP + 2 H+ + Adenylosuccinate in the cytosol. IMP:L-aspartate ligase (GDP-forming) (EC 6.3.4.4), encoded by WP_087186305.1.
- Adenylosuccinate <=> Fumarate + AMP in the cytosol. N6-(1,2-dicarboxyethyl)AMP AMP-lyase (fumarate-forming) (EC 4.3.2.2), encoded by WP_019127396.1 or WP_019127396.1.
- SAICAR <=> H+ + Fumarate + AICAR in the cytosol. 1-(5'-Phosphoribosyl)-5-amino-4-(N-succinocarboxamide)-imidazole AMP-lyase (EC 4.3.2.2), encoded by WP_019127396.1.
- AICAR + PPi + H+ <=> 5-Amino-4-imidazolecarboxyamide + PRPP in the cytosol. 1-(5'-Phosphoribosyl)-5-amino-4-imidazolecarboxamide:pyrophosphate phosphoribosyltransferase (EC 2.4.2.7), encoded by WP_019128308.1.
- PRPP + Adenine => PPi + AMP + H+ in the cytosol. AMP:diphosphate phospho-D-ribosyltransferase (EC 2.4.2.7, 2.4.2.8), encoded by WP_019128308.1.
- H2O + L-Glutamine + PRPP => 5-Phosphoribosylamine + PPi + L-Glutamate + H+ in the cytosol. 5-phosphoribosylamine:diphosphate phospho-alpha-D-ribosyltransferase (glutamate-amidating) (EC 2.4.2.14), encoded by WP_087186473.1 or WP_087185781.1.
- ATP + Glycine + 5-Phosphoribosylamine => ADP + Phosphate + H+ + GAR in the cytosol. 5-Phospho-D-ribosylamine:glycine ligase (ADP-forming) (EC 6.3.4.13), encoded by WP_087186306.1.
- 10-Formyltetrahydrofolate + GAR <=> H+ + Tetrahydrofolate + N-Formyl-GAR in the cytosol. 10-Formyltetrahydrofolate:5'-phosphoribosylglycinamide formyltransferase (EC 2.1.2.2), encoded by WP_239402205.1.
- 10-Formyltetrahydrofolate + AICAR <=> Tetrahydrofolate + FAICAR in the cytosol. 10-Formyltetrahydrofolate:5'-phosphoribosyl-5-amino-4-imidazolecarboxamide formyltransferase (EC 2.1.2.3), encoded by WP_019128823.1.
- H2O + IMP <=> FAICAR in the cytosol. IMP 1,2-hydrolase (decyclizing) (EC 2.1.2.3, 3.5.4.10), encoded by WP_019128823.1.
- H2O + ATP + L-Glutamine + N-Formyl-GAR => ADP + Phosphate + L-Glutamate + H+ + 5'-Phosphoribosylformylglycinamidine in the cytosol. 5'-Phosphoribosylformylglycinamide:L-glutamine amido-ligase (ADP-forming) (EC 6.3.5.3), encoded by WP_087186667.1 and WP_087186667.1.
- 5'-Phosphoribosylformylglycinamidine + ATP => AIR + ADP + Phosphate + H+ in the cytosol. 2-(Formamido)-N1-(5-phosphoribosyl)acetamidine cyclo-ligase (ADP-forming) (EC 6.3.3.1), encoded by WP_087186474.1.
- PRPP + XAN => PPi + H+ + XMP in the cytosol. XMP:pyrophosphate phosphoribosyltransferase (EC 2.4.2.22, 2.4.2.8), encoded by WP_087185671.1.
- H2O + XMP => Xanthosine + Phosphate in the cytosol. Xanthosine 5'-phosphate phosphohydrolase (EC 3.1.3.5), encoded by WP_087186725.1.
- Phosphate + Xanthosine <=> XAN + Ribose 1-phosphate in the cytosol. Xanthosine:orthophosphate ribosyltransferase (EC 2.4.2.-, 2.4.2.1), encoded by WP_087186398.1.
- Phosphate + Inosine <=> Ribose 1-phosphate + HYXN in the cytosol. inosine:phosphate alpha-D-ribosyltransferase (EC 2.4.2.1, 2.4.2.15), encoded by WP_087186398.1.
- Deoxyinosine + Phosphate <=> HYXN + deoxyribose-1-phosphate in the cytosol. Deoxyinosine:orthophosphate ribosyltransferase (EC 2.4.2.1, 2.4.2.4), encoded by WP_087186398.1.
- Adenosine + Phosphate <=> Adenine + Ribose 1-phosphate in the cytosol. Adenosine:phosphate alpha-D-ribosyltransferase (EC 2.4.2.1), encoded by WP_087186398.1.
- H2O + NAD + IMP <=> NADH + H+ + XMP in the cytosol. IMP:NAD+ oxidoreductase (EC 1.1.1.205), encoded by WP_087185641.1.
- H2O + IMP => Phosphate + Inosine in the cytosol. Inosine 5'-monophosphate phosphohydrolase (EC 3.1.3.5, 3.1.3.99), encoded by WP_087186725.1.
- Guanosine 3',5'-bis(diphosphate) + H2O => GDP + PPi in the cytosol. guanosine-3',5'-bis(diphosphate) 3'-diphosphohydrolase (EC 3.1.7.2), encoded by WP_022349281.1.
- ATP + AMP + H+ <=> 2 ADP in the cytosol. ATP:AMP phosphotransferase (EC 2.7.4.3), encoded by WP_019127910.1.
- GTP + trdrd => H2O + dGTP + trdox in the cytosol. 2'-Deoxyguanosine 5'-triphosphate:oxydized-thioredoxin 2'-oxidoreductase (EC 1.17.4.2), encoded by WP_087186232.1.
- dGTP + Pyruvate <=> dGDP + Phosphoenolpyruvate + H+ in the cytosol. dGTP:pyruvate 2-O-phosphotransferase (EC 2.7.1.40), encoded by WP_022349959.1 or WP_087186881.1.
- Pyruvate + dATP <=> Phosphoenolpyruvate + H+ + dADP in the cytosol. dATP:pyruvate 2-O-phosphotransferase (EC 2.7.1.40), encoded by WP_022349959.1 or WP_087186881.1.
- dAMP + ATP + H+ <=> ADP + dADP in the cytosol. ATP:dAMP phosphotransferase (EC 2.7.4.11, 2.7.4.3), encoded by WP_019127910.1.
- ATP + dADP <=> ADP + dATP in the cytosol. ATP:dADP phosphotransferase (EC 2.7.4.6), encoded by WP_019128561.1.
- ATP + H+ + dGMP <=> ADP + dGDP in the cytosol. ATP:(d)GMP phosphotransferase (EC 2.7.4.12, 2.7.4.8), encoded by WP_087185627.1.
- ATP + dGDP <=> ADP + dGTP in the cytosol. ATP:dGDP phosphotransferase (EC 2.7.4.6), encoded by WP_019128561.1.
- H2O + dGTP <=> Triphosphate + Deoxyguanosine in the cytosol. dGTP triphosphohydrolase (EC 3.1.5.1), encoded by WP_087186966.1.
- H2O + dGTP => PPi + 2 H+ + dGMP in the cytosol. 2'-Deoxyguanosine 5'-triphosphate diphosphohydrolase (EC 3.6.1.-, 3.6.1.19), encoded by WP_239402258.1.
- dGMP + H2O => Deoxyguanosine + Phosphate in the cytosol. 2'-Deoxyguanosine 5'-monophosphate phosphohydrolase (EC 3.1.3.5), encoded by WP_087186725.1.
- Ureidoglycolate + NADP <=> Oxalurate + NADPH + H+ in the cytosol. (S)-Ureidoglycolate:NADP+ oxidoreductase (EC 1.1.1.154), encoded by WP_019128700.1.
- NAD + Ureidoglycolate <=> NADH + H+ + Oxalurate in the cytosol. (S)-Ureidoglycolate:NAD+ oxidoreductase (EC 1.1.1.154, 1.1.1.350), encoded by WP_019128700.1.
- ATP + GDP <=> ADP + GTP in the cytosol. ATP:GDP phosphotransferase (EC 2.7.4.6), encoded by WP_019128561.1.
- 5-phosphoribosyl-5-carboxyaminoimidazole <=> 5'-Phosphoribosyl-4-carboxy-5-aminoimidazole in the cytosol. 5-carboxyamino-1-(5-phospho-D-ribosyl)imidazole carboxymutase (EC 5.4.99.18), encoded by WP_019127399.1.
- 5'-Phosphoribosyl-4-carboxy-5-aminoimidazole + ATP + L-Aspartate => SAICAR + ADP + Phosphate + H+ in the cytosol. 1-(5-Phosphoribosyl)-5-amino-4-carboxyimidazole:L-aspartate ligase (ADP-forming) (EC 6.3.2.6), encoded by WP_087187000.1.
- IDP + ATP <=> ADP + ITP in the cytosol. ATP:IDP phosphotransferase (EC 2.7.4.6), encoded by WP_019128561.1.
- ITP + H2O => PPi + 2 H+ + IMP in the cytosol. Inosine 5'-triphosphate pyrophosphohydrolase (EC 3.6.1.-, 3.6.1.19, 3.6.1.8), encoded by WP_087185869.1.
- ADPribose + H2O => AMP + 2 H+ + ribose-5-phosphate in the cytosol. ADPribose ribophosphohydrolase (EC 3.6.1.-, 3.6.1.13, 3.6.1.21), encoded by WP_087186408.1.
- Pyruvate + GTP => GDP + Phosphoenolpyruvate + H+ in the cytosol. GTP:pyruvate 2-O-phosphotransferase (EC 2.7.1.40), encoded by WP_022349959.1 or WP_087186881.1.
- ATP + GTP => Guanosine 5'-triphosphate,3'-diphosphate + AMP + 2 H+ in the cytosol. ATP:GTP 3'-diphosphotransferase (EC 2.7.6.5), encoded by WP_022349281.1.
- H2O + GTP => Phosphate + GDP + H+ in the cytosol. GTP phosphohydrolase (vesicle-releasing) (EC 3.6.1.15, 3.6.1.5, 3.6.5.1), encoded by WP_019127558.1.
- H2O + dAMP => Phosphate + Deoxyadenosine in the cytosol. 2'-Deoxyadenosine 5'-monophosphate phosphohydrolase (EC 3.1.3.5), encoded by WP_087186725.1.
- H2O + GTP => PPi + 2 H+ + GMP in the cytosol. GTP diphosphohydrolase (diphosphate-forming) (EC 3.6.1.19, 3.6.1.8), encoded by WP_239402258.1.
- GDP + trdrd => H2O + dGDP + trdox in the cytosol. 2'-Deoxyguanosine 5'-diphosphate:oxidized-thioredoxin 2'-oxidoreductase (EC 1.17.4.1), encoded by WP_019128793.1.
- ATP + CO2 + NH3 <=> ADP + 2 H+ + Carbamoylphosphate in the cytosol. ATP:carbamate phosphotransferase (EC 2.7.2.2), encoded by WP_019128702.1 or WP_087186311.1.
- H2O + ATP => PPi + AMP + 2 H+ in the cytosol. ATP diphosphohydrolase (diphosphate-forming) (EC 3.6.1.8), encoded by WP_239402258.1.
- dITP + H2O => dIMP + PPi + 2 H+ in the cytosol. 2'-Deoxyinosine-5'-triphosphate pyrophosphohydrolase (EC 3.6.1.-, 3.6.1.19), encoded by WP_087185869.1.
- ATP + trdrd => H2O + dATP + trdox in the cytosol. 2'-Deoxyadenosine 5'-triphosphate:oxydized-thioredoxin 2'-oxidoreductase (EC 1.17.4.2), encoded by WP_087186232.1.
- 5-Hydroxy-2-oxo-4-ureido-2,5-dihydro-1H-imidazole-5-carboxylate => (R)-Allantoin + CO2 in the cytosol. rxn04457, no gene assigned.

Genes: WP_019127378.1, WP_087186398.1, WP_019127396.1, WP_019128308.1, WP_087185869.1, WP_022349281.1, WP_019127910.1, WP_087186673.1, WP_087186725.1, WP_022349959.1, WP_087186881.1, WP_239402093.1, WP_087186232.1, WP_019128700.1, WP_087186473.1, WP_087185781.1, WP_019128561.1, WP_087186305.1, WP_087186966.1, WP_087185627.1, WP_087187000.1, WP_087185671.1, WP_019128823.1, WP_019127399.1, WP_087186408.1, WP_087186306.1, WP_087186474.1, WP_087185641.1, WP_019127558.1, WP_239402258.1, WP_087186667.1, WP_019128793.1, WP_019128702.1, WP_087186311.1, WP_239402205.1